Genome-scale model of Yarrowia lipolytica W29 (yhong075-sketch/iyali26_gem): Glycerolipid metabolism
Organism: Yarrowia lipolytica
43 reactions and 39 genes.

1. glycerol-3-phosphate/dihydroxyacetone phosphate acyltransferase, EC 2.3.1.15
   acyl-CoA + glycerol 3-phosphate → CoA + 1-acyl-sn-glycerol 3-phosphate  (lipid particle)
   Genes: YALI1_C00230g [YALI1C00230g] Closed in the default model.

2. 1-acylglycerol-3-phosphate O-acyltransferase (palmitoyl-CoA), lipid particle
   palmitoyl-CoA + 1-acyl-sn-glycerol 3-phosphate → phosphatidate + CoA  (lipid particle)
   Genes: YALI1_E22736g [YALI1E22736g] or YALI1_F25951g [YALI1F25951g]

3. 1-acylglycerol-3-phosphate O-acyltransferase (palmitoleoyl-CoA), lipid particle
   palmitoleoyl-CoA + 1-acyl-sn-glycerol 3-phosphate → phosphatidate + CoA  (lipid particle)
   Genes: YALI1_E22736g [YALI1E22736g] or YALI1_F25951g [YALI1F25951g]

4. 1-acylglycerol-3-phosphate O-acyltransferase (stearoyl-CoA), lipid particle
   stearoyl-CoA + 1-acyl-sn-glycerol 3-phosphate → phosphatidate + CoA  (lipid particle)
   Genes: YALI1_E22736g [YALI1E22736g] or YALI1_F25951g [YALI1F25951g]

5. 1-acylglycerol-3-phosphate O-acyltransferase (oleoyl-CoA), lipid particle
   oleoyl-CoA + 1-acyl-sn-glycerol 3-phosphate → phosphatidate + CoA  (lipid particle)
   Genes: YALI1_E22736g [YALI1E22736g] or YALI1_F25951g [YALI1F25951g]

6. 1-acylglycerol-3-phosphate O-acyltransferase (linoleoyl-CoA), lipid particle
   linoleoyl-CoA + 1-acyl-sn-glycerol 3-phosphate → phosphatidate + CoA  (lipid particle)
   Genes: YALI1_E22736g [YALI1E22736g] or YALI1_F25951g [YALI1F25951g]

7. DGPP phosphatase
   H2O + 1,2-diacylglycerol 3-diphosphate → H+_p+1 + phosphate + phosphatidate  (vacuolar membrane)
   Genes: YALI1_B19107g [YALI1B19107g]

8. diacylglycerol pyrophosphate phosphatase, EC 3.1.3.4
   H2O + phosphatidate → phosphate + diglyceride  (vacuolar membrane)
   Genes: YALI1_B19107g [YALI1B19107g]

9. DAG lipase, mitochondrion
   H2O + diglyceride → H+_p+1 + 1-monoglyceride + fatty acid  (mitochondria)
   Genes: YALI1_E37118g [YALI1E37118g]

10. diacylglycerol pyrophosphate phosphatase, EC 3.1.3.4
   phosphatidate + H2O → phosphate + diglyceride  (endosomal membrane)
   Genes: YALI1_D35593g [YALI1D35593g]

11. PC diacylglycerol acyltransferase, EC 2.3.1.158
   phosphatidylcholine + diglyceride ⇌ triglyceride + 1-acylglycerophosphocholine  (endosomal membrane)
   Genes: COBRAProtein908 [YALI1E20049g]

12. diacylglycerol acyltransferase, EC 2.3.1.20
   acyl-CoA + diglyceride → CoA + triglyceride  (endosomal membrane)
   Genes: COBRAProtein927 [YALI1E38810g] Closed in the default model.

13. diacylglycerol pyrophosphate phosphatase, EC 3.1.3.4
   H2O + phosphatidate → phosphate + diglyceride  (Golgi membrane)
   Genes: YALI1_B19107g [YALI1B19107g] Closed in the default model.

14. extracellular tributyrin hydrolysis, EC 3.1.1.3
   H2O + tributyrin → butyrate + dibutyrin  (extracellular)
   Genes: LIP2 [YALI1A21372g]

15. extracellular dibutyrin hydrolysis, EC 3.1.1.34
   H2O + dibutyrin → butyrate + monobutyrate  (extracellular)
   Genes: LIP2 [YALI1A21372g]

16. extracellular monobutyrate hydrolysis
   H2O + monobutyrate → glycerol + butyrate  (extracellular)
   Genes: COBRAProtein956 [YALI1D24333g] and COBRAProtein955 [YALI1B12489g]

17. D-Glyceraldehyde:NAD+ oxidoreductase, EC 1.2.1.3
   NADH + D-glyceraldehyde ⇌ NAD + glycerol  (cytoplasm)
   Genes: YALI1_B02194g [YALI1B02194g] or YALI1_C04093g [YALI1C04093g] or COBRAProtein147 [YALI1E00588g] or YALI1_F31215g [YALI1F31215g]

18. glycerol dehydrogenase (NADP-dependent), EC 1.1.1.156
   NADP(+)_C21H28N7O17P3 + glycerol → H+_p+1 + NADPH + glycerone  (cytoplasm)
   Genes: YALI1_A21000g [YALI1A21000g] or COBRAProtein124 [YALI1A15863g] or YALI1_B09211g [YALI1B09211g] or YALI1_B28394g [YALI1B28394g] or YALI1_C12619g [YALI1C12619g] or YALI1_C18771g [YALI1C18771g] or YALI1_D05111g [YALI1D05111g] or YALI1_E22041g [YALI1E22041g] or YALI1_F10224g [YALI1F10224g] or COBRAProtein136 [YALI1F24773g]

19. alcohol dehydrogenase (glycerol, NADP), EC 1.2.1.3, 1.1.1.2, 1.1.1.21, 1.1.1.372, 1.1.1.72
   H+_p+1 + NADPH + D-glyceraldehyde → NADP(+)_C21H28N7O17P3 + glycerol  (cytoplasm)
   Genes: YALI1_C353g [YALI1C353g] or YALI1_B20108g [YALI1B20108g] or YALI1_A21000g [YALI1A21000g] or COBRAProtein124 [YALI1A15863g] or YALI1_B09211g [YALI1B09211g] or YALI1_B28394g [YALI1B28394g] or YALI1_C12619g [YALI1C12619g] or YALI1_C18771g [YALI1C18771g] or YALI1_D05111g [YALI1D05111g] or YALI1_E22041g [YALI1E22041g] or YALI1_F10224g [YALI1F10224g] or COBRAProtein136 [YALI1F24773g] or YALI1_D09870g [YALI1D09870g]

20. glycerol kinase, EC 2.7.1.30
   ATP + glycerol → ADP + glycerol 3-phosphate  (cytoplasm)
   Genes: YALI1_F00654g [YALI1F00654g]

21. dihydroxyacetone kinase, EC 2.7.1.29
   ATP + glycerone → 2 H+_p+1 + ADP + dihydroxyacetone phosphate  (cytoplasm)
   Genes: YALI1_F12917g [YALI1F12917g] or YALI1_E24532g [YALI1E24532g]

22. ATP:glycerone phosphotransferase, EC 2.7.1.29
   ATP + glycerone → H+_p+1 + ADP + Glyceron phosphate  (cytoplasm)
   Genes: YALI1_F02508g [YALI1F02508g] or YALI1_F12917g [YALI1F12917g]

23. D-Glyceraldehyde:NAD+ oxidoreductase, EC 1.2.1.3
   H2O + NAD + D-glyceraldehyde → H+_p+1 + NADH + D-glycerate  (cytoplasm)
   Genes: YALI1_B02194g [YALI1B02194g] or YALI1_C04093g [YALI1C04093g] or COBRAProtein147 [YALI1E00588g] or YALI1_F31215g [YALI1F31215g]

24. ATP:(R)-glycerate 3-phosphotransferase, EC 2.7.1.31
   ATP + D-glycerate → ADP + 3-phosphoglycerate  (cytoplasm)
   Genes: COBRAProtein1011 [YALI1A03210g]

25. diacylglycerol pyrophosphate phosphatase, yeast-specific
   H2O + phosphatidate → phosphate + 1,2-Diacyl-sn-glycerol  (cytoplasm)
   Genes: YALI1_D35593g [YALI1D35593g]

26. Triacyglycerol synthesis
   0.27 palmitoyl-CoA + 0.05 stearoyl-CoA + 0.06 lauroyl-CoA + 0.1 myristoyl-CoA + 0.09 oleoyl-CoA + 0.24 linoleoyl-CoA + 0.01 1,2-Diacyl-sn-glycerol + 0.17 Hexadecenoyl-CoA + 0.02 Decanoyl-CoA → CoA + 0.01 triglyceride  (cytoplasm)
   Genes: COBRAProtein1026 [YALI1D10264g] Closed in the default model.

27. triolein hydrolysis
   triolein + 3 H2O → glycerol + 3 oleate  (extracellular)
   Genes: LIP2 [YALI1A21372g]

28. glycerol-3-phosphate acyltransferase (palmitoyl-CoA), lipid particle
   palmitoyl-CoA + glycerol 3-phosphate → CoA + 1-acyl-sn-glycerol 3-phosphate  (lipid particle)
   Genes: YALI1_C00230g [YALI1C00230g]

29. glycerol-3-phosphate acyltransferase (palmitoleoyl-CoA), lipid particle
   palmitoleoyl-CoA + glycerol 3-phosphate → CoA + 1-acyl-sn-glycerol 3-phosphate  (lipid particle)
   Genes: YALI1_C00230g [YALI1C00230g]

30. glycerol-3-phosphate acyltransferase (stearoyl-CoA), lipid particle
   stearoyl-CoA + glycerol 3-phosphate → CoA + 1-acyl-sn-glycerol 3-phosphate  (lipid particle)
   Genes: YALI1_C00230g [YALI1C00230g]

31. glycerol-3-phosphate acyltransferase (oleoyl-CoA), lipid particle
   oleoyl-CoA + glycerol 3-phosphate → CoA + 1-acyl-sn-glycerol 3-phosphate  (lipid particle)
   Genes: YALI1_C00230g [YALI1C00230g]

32. glycerol-3-phosphate acyltransferase (linoleoyl-CoA), lipid particle
   linoleoyl-CoA + glycerol 3-phosphate → CoA + 1-acyl-sn-glycerol 3-phosphate  (lipid particle)
   Genes: YALI1_C00230g [YALI1C00230g]

33. triacylglycerol lipase, EC 3.1.1.3, 3.1.1.-
   H2O + triglyceride → H+_p+1 + fatty acid + diglyceride  (lipid particle)
   Genes: YALI1_D21511g [YALI1D21511g] or YALI1_F13550g [YALI1F13550g]

34. DAG lipase, lipid particle, EC 3.1.1.-
   H2O + diglyceride → H+_p+1 + fatty acid + 1-monoglyceride  (lipid particle)
   Genes: COBRAProtein924 [YALI1D20257g]

35. MAG lipase
   H2O + 1-monoglyceride → H+_p+1 + glycerol + fatty acid  (lipid particle)
   Genes: YALI1_C20224g [YALI1C20224g]

36. diacylglycerol acyltransferase, EC 2.3.1.20
   acyl-CoA + diglyceride → CoA + triglyceride  (lipid particle)
   Genes: COBRAProtein927 [YALI1E38810g] Closed in the default model.

37. diacylglycerol acyltransferase (palmitoyl-CoA), lipid particle
   palmitoyl-CoA + diglyceride → triglyceride + CoA  (lipid particle)
   Genes: COBRAProtein927 [YALI1E38810g] or COBRAProtein1026 [YALI1D10264g]

38. diacylglycerol acyltransferase (palmitoleoyl-CoA), lipid particle
   palmitoleoyl-CoA + diglyceride → triglyceride + CoA  (lipid particle)
   Genes: COBRAProtein927 [YALI1E38810g] or COBRAProtein1026 [YALI1D10264g]

39. diacylglycerol acyltransferase (stearoyl-CoA), lipid particle
   stearoyl-CoA + diglyceride → triglyceride + CoA  (lipid particle)
   Genes: COBRAProtein927 [YALI1E38810g] or COBRAProtein1026 [YALI1D10264g]

40. diacylglycerol acyltransferase (oleoyl-CoA), lipid particle
   oleoyl-CoA + diglyceride → triglyceride + CoA  (lipid particle)
   Genes: COBRAProtein927 [YALI1E38810g] or COBRAProtein1026 [YALI1D10264g]

41. diacylglycerol acyltransferase (linoleoyl-CoA), lipid particle
   diglyceride + linoleoyl-CoA → triglyceride + CoA  (lipid particle)
   Genes: COBRAProtein927 [YALI1E38810g] or COBRAProtein1026 [YALI1D10264g]

42. acyl-CoA:1,2-diacyl-sn-glycerol O-acyltransferase, EC 2.3.1.20
   Acyl-coA + 1,2-Diacyl-sn-glycerol → CoA + Triacylglycerol  (endoplasmic reticulum)
   Genes: COBRAProtein1026 [YALI1D10264g]

43. triacylglycerol acylhydrolase, EC 3.1.1.-, 3.1.1.3
   H2O + Triacylglycerol → 1,2-Diacyl-sn-glycerol + Hexadecanoic acid  (endoplasmic reticulum)
   Genes: YALI1_D21511g [YALI1D21511g] or COBRAProtein956 [YALI1D24333g] or YALI1_E37118g [YALI1E37118g] or YALI1_F13550g [YALI1F13550g] or COBRAProtein1041 [YALI1F09433g]

Genes: YALI1_C353g, YALI1_B20108g, YALI1_A21000g, COBRAProtein124, YALI1_B09211g, YALI1_B28394g, YALI1_C12619g, YALI1_C18771g, YALI1_D05111g, YALI1_E22041g, YALI1_F10224g, COBRAProtein136, YALI1_D09870g, YALI1_F12917g, YALI1_E24532g, YALI1_F00654g, YALI1_C00230g, YALI1_D21511g, YALI1_F13550g, COBRAProtein908, YALI1_B19107g, COBRAProtein924, YALI1_E37118g, YALI1_C20224g, COBRAProtein927, YALI1_D35593g, LIP2, COBRAProtein956, COBRAProtein955, YALI1_B02194g, YALI1_C04093g, COBRAProtein147, YALI1_F31215g, YALI1_F02508g, COBRAProtein1011, COBRAProtein1026, COBRAProtein1041, YALI1_E22736g, YALI1_F25951g